One subsystem of AGORA2 Escherichia coli O157 H7 str EC4191, a genome-scale metabolic model of Escherichia coli O157 H7 str EC4191, version 2.01: 20 reactions and 13 genes.

- adenosyl-cobyric acid + 1-Aminopropan-2-ol + ATP → Adenosyl cobinamide + ADP + H+ + phosphate in the cytosol. adenosylcobinamide-phosphate synthase (EC 6.3.1.10), encoded by 702434.4.3576.peg.
- Adenosyl cobinamide + ATP → Adenosyl cobinamide phosphate + ADP + H+ in the cytosol. Adenosyl cobinamide kinase (EC 2.7.1.156), encoded by EC4191_RS0102380.
- Adenosyl cobinamide phosphate + GTP + H+ → Adenosine-GDP-cobinamide + Diphosphate in the cytosol. Adenosyl cobinamide phosphate guanyltransferase (EC 2.7.1.156), encoded by 702434.4.490_35.peg.
- Adenosine-GDP-cobinamide + N1-(alpha-D-ribosyl)-5,6-dimethylbenzimidazole → Adenosylcobalamin + GMP + H+ in the cytosol. Adenosylcobalamin 5-phosphate synthase (EC 3.1.3.73), encoded by 702434.4.489_37.peg.
- ATP + Cob(I)alamin + H+ ⇌ Adenosylcobalamin + triphosphate(5-) in the cytosol. cob(I)alamin adenosyltransferase (EC 2.5.1.17), no gene assigned.
- ATP + Cobinamide + H+ ⇌ Adenosyl cobinamide + triphosphate(5-) in the cytosol. Cobinamide adenyltransferase (EC 2.5.1.17), encoded by EC4191_RS0100805 or EC4191_RS0118470.
- Adenosyl cobinamide + GTP → Adenosyl cobinamide phosphate + GDP + H+ in the cytosol. Adenosyl cobinamide kinase (GTP) (EC 2.7.1.156), encoded by EC4191_RS0102380.
- adenosyl-cobyric acid + D-1-Aminopropan-2-ol O-phosphate + ATP → Adenosyl cobinamide phosphate + ADP + H+ + phosphate in the cytosol. adenosylcobinamide-phosphate synthase (EC 6.3.1.10), encoded by 702434.4.3576.peg.
- S-Adenosyl-L-methionine + cobalt-precorrin 4 → S-Adenosyl-L-homocysteine + cobalt-precorrin 5 + H+ in the cytosol. precorrin-4 C11-methyltransferase (EC 2.1.1.133), no gene assigned.
- S-Adenosyl-L-methionine + Precorrin 1 ⇌ S-Adenosyl-L-homocysteine + dihydrosirohydrochlorin in the cytosol. S adenosyl L methionine precorrin 1 C methyltransferase, encoded by EC4191_RS0119875.
- S-Adenosyl-L-methionine + Uroporphyrinogen III ⇌ S-Adenosyl-L-homocysteine + H+ + Precorrin 1 in the cytosol. S adenosyl L methionine uroporphyrinogen III C methyltransferase, encoded by EC4191_RS0119875.
- dihydrosirohydrochlorin + NAD+ → H+ + NADH + sirohydrochlorin in the cytosol. sirohydrochlorin dehydrogenase (NAD) (EC 1.3.1.76, 2.1.1.107), encoded by 702434.4.3969_1.peg or 702434.4.3969_1.peg.
- Fe2+ + sirohydrochlorin → 3 H+ + Siroheme in the cytosol. sirohydrochlorin ferrochelatase (EC 2.1.1.107, 1.3.1.76, 4.99.1.4), encoded by EC4191_RS0119875.
- S-Adenosyl-L-methionine + cobalt-precorrin 5 + H2O → Acetaldehyde + S-Adenosyl-L-homocysteine + cobalt-precorrin 6 + H+ in the cytosol. precorrin-5 C1-methyltransferase (EC 2.1.1.-), no gene assigned.
- 2 S-Adenosyl-L-methionine + Coproporphyrinogen III → 2 CO2 + 2 5-Deoxyadenosine + 2 L-methionine + Protoporphyrinogen IX in the cytosol. Oxygen Independent coproporphyrinogen-III oxidase (EC 1.3.99.22), encoded by EC4191_RS0124350.
- 3 Fumarate + Protoporphyrinogen IX → Protoporphyrin + 3 Succinate in the cytosol. protoporphyrinogen oxidase (anaerobic) (EC 1.3.3.4), encoded by EC4191_RS0119835.
- 2 Cob(II)yrinate a,c diamide + NADH → 2 Cob(I)yrinate a,c diamide + H+ + NAD+ in the cytosol. cob(II)yrinic acid a,c-diamide reductase (EC 1.16.8.1), no gene assigned.
- ATP + Cob(I)yrinate a,c diamide + H+ → Adenosyl cobyrinate diamide + triphosphate(5-) in the cytosol. cob(I)yrinic acid a,c-diamide adenosyltransferase (EC 2.5.1.17), encoded by 702434.4.154_31.peg or 702434.4.3693_31.peg.
- ATP + L-threonine → ADP + H+ + L-Threonine O-3-phosphate in the cytosol. L threonine kinase (EC 2.7.1.177), no gene assigned.
- N1-(5-Phospho-alpha-D-ribosyl)-5,6-dimethylbenzimidazole + H2O → phosphate + N1-(alpha-D-ribosyl)-5,6-dimethylbenzimidazole in the cytosol. alpha-ribazole 5-phosphate phosphatase (EC 3.1.3.-), encoded by EC4191_RS0105735.

Subsystem: Vitamin B12 metabolism